Cardiolipin Biosynthesis CL(18:1(11Z)/22:6(4Z,7Z,10Z,13Z,16Z,19Z)/18:1(9Z)/18:0) (SMP0079053, PW080069)

Organism: Bos taurus
Category: Metabolic

Summary:
Cardiolipin (CL) is an important component of the inner mitochondrial membrane where it constitutes about 20% of the total lipid composition. It is essential for the optimal function of numerous enzymes that are involved in mitochondrial energy metabolism. (Wikipedia) Cardiolipin biosynthesis occurs mainly in the mitochondria, but there also exists an alternative synthesis route for CDP-diacylglycerol that takes place in the endoplasmic reticulum. This second route may supplement this pathway. All membrane-localized enzymes are coloured dark green in the image. First, dihydroxyacetone phosphate (or glycerone phosphate) from glycolysis is used by the cytosolic enzyme glycerol-3-phosphate dehydrogenase [NAD(+)] to synthesize sn-glycerol 3-phosphate. Second, the mitochondrial outer membrane enzyme glycerol-3-phosphate acyltransferase esterifies an acyl-group to the sn-1 position of sn-glycerol 3-phosphate to form 1-acyl-sn-glycerol 3-phosphate (lysophosphatidic acid or LPA). Third, the enzyme 1-acyl-sn-glycerol-3-phosphate acyltransferase converts LPA into phosphatidic acid (PA or 1,2-diacyl-sn-glycerol 3-phosphate) by esterifying an acyl-group to the sn-2 position of the glycerol backbone. PA is then transferred to the inner mitochondrial membrane to continue cardiolipin synthesis. Fourth, magnesium-dependent phosphatidate cytidylyltransferase catalyzes the conversion of PA into CDP-diacylglycerol. Fifth, CDP-diacylglycerol--glycerol-3-phosphate 3-phosphatidyltransferase synthesizes phosphatidylglycerophosphate (PGP). Sixth, phosphatidylglycerophosphatase and protein-tyrosine phosphatase dephosphorylates PGP to form phosphatidylglycerol (PG). Last, cardiolipin synthase catalyzes the synthesis of cardiolipin by transferring a phosphatidyl group from a second CDP-diacylglycerol to PG. It requires a divalent metal cation cofactor.

Steps:
1. NADH + Dihydroxyacetone phosphate + Hydrogen Ion => NAD + Glycerol 3-phosphate; catalyst: Glycerol-3-phosphate dehydrogenase [NAD(+)], cytoplasmic (GPD1)
2. Glycerol 3-phosphate + cis-Vaccenoyl-CoA => Coenzyme A + LPA(18:1(11Z)/0:0); catalyst: Dihydroxyacetone phosphate acyltransferase (GNPAT)
3. Docosahexaenoyl-CoA + LPA(18:1(11Z)/0:0) => Coenzyme A + PA(18:1(11Z)/22:6(4Z,7Z,10Z,13Z,16Z,19Z)); catalyst: 1-acyl-sn-glycerol-3-phosphate acyltransferase delta (AGPAT4)
4. Transport: PA(18:1(11Z)/22:6(4Z,7Z,10Z,13Z,16Z,19Z)) [Mitochondrial Outer Membrane] => PA(18:1(11Z)/22:6(4Z,7Z,10Z,13Z,16Z,19Z)) [Mitochondrial Inner Membrane]
5. Cytidine triphosphate + PA(18:1(11Z)/22:6(4Z,7Z,10Z,13Z,16Z,19Z)) => CDP-DG(18:1(11Z)/22:6(4Z,7Z,10Z,13Z,16Z,19Z)) + Pyrophosphate; catalyst: Phosphatidate cytidylyltransferase 2 (CDS2); EC 2.7.7.41
6. CDP-DG(18:1(11Z)/22:6(4Z,7Z,10Z,13Z,16Z,19Z)) + Glycerol 3-phosphate => Cytidine monophosphate + PGP(18:1(11Z)/22:6(4Z,7Z,10Z,13Z,16Z,19Z)); catalyst: CDP-diacylglycerol--glycerol-3-phosphate 3-phosphatidyltransferase, mitochondrial (PGS1); EC 2.7.8.5
7. Water + PGP(18:1(11Z)/22:6(4Z,7Z,10Z,13Z,16Z,19Z)) => Phosphate + PG(18:1(11Z)/22:6(4Z,7Z,10Z,13Z,16Z,19Z)); catalyst: Protein tyrosine phosphatase, mitochondrial 1 (PTPMT1)
8. CDP-DG(18:1(9Z)/18:0) + PG(18:1(11Z)/22:6(4Z,7Z,10Z,13Z,16Z,19Z)) => Cytidine monophosphate + CL(18:1(11Z)/22:6(4Z,7Z,10Z,13Z,16Z,19Z)/18:1(9Z)/18:0); catalyst: CRLS1 protein (CRLS1)

Linked pathways:
Glycolysis via Dihydroxyacetone phosphate

Proteins:
Glycerol-3-phosphate dehydrogenase [NAD(+)], cytoplasmic (GPD1, Q5EA88); Phosphatidate cytidylyltransferase 2 (CDS2, A0JNC1); Dihydroxyacetone phosphate acyltransferase (GNPAT, A4IF87); CDP-diacylglycerol--glycerol-3-phosphate 3-phosphatidyltransferase, mitochondrial (PGS1, Q2KJ28); CRLS1 protein (CRLS1, A5PJS7); Protein tyrosine phosphatase, mitochondrial 1 (PTPMT1, Q2NKZ7); 1-acyl-sn-glycerol-3-phosphate acyltransferase delta (AGPAT4, Q5E9R2)

Metabolites:
CDP-DG(18:1(11Z)/22:6(4Z,7Z,10Z,13Z,16Z,19Z)); CDP-DG(18:1(9Z)/18:0); CL(18:1(11Z)/22:6(4Z,7Z,10Z,13Z,16Z,19Z)/18:1(9Z)/18:0); Coenzyme A; Cytidine monophosphate; Cytidine triphosphate; Dihydroxyacetone phosphate; Docosahexaenoyl-CoA; Glycerol 3-phosphate; Hydrogen Ion; LPA(18:1(11Z)/0:0); NAD; NADH; PA(18:1(11Z)/22:6(4Z,7Z,10Z,13Z,16Z,19Z)); PG(18:1(11Z)/22:6(4Z,7Z,10Z,13Z,16Z,19Z)); PGP(18:1(11Z)/22:6(4Z,7Z,10Z,13Z,16Z,19Z)); Phosphate; Pyrophosphate; Water; cis-Vaccenoyl-CoA